2-Oxocarboxylic acid metabolism - Paenibacillus woosongensis
KEGG pathway pwn01210
Organism: Paenibacillus woosongensis (Prokaryotes > Bacteria > Bacilli > Paenibacillus)
The steps and any description are KEGG's general ones. This genome's genes are matched to them by orthology.
Class: Pathway map

2-Oxocarboxylic acids, also called 2-oxo acids and alpha-keto acids, are the most elementary set of metabolites that includes pyruvate (2-oxopropanoate), 2-oxobutanoate, oxaloacetate (2-oxosuccinate) and 2-oxoglutarate. This diagram illustrates the architecture of chain extension and modification reaction modules for 2-oxocarboxylic acids. The chain extension module RM001 is a tricarboxylic pathway where acetyl-CoA derived carbon is used to extend the chain length by one. The chain modification modules RM002 (including RM032) and RM033, together with a reductive amination step (RC00006 or RC00036), generate basic and branched-chain amino acids, respectively. The modification module RM030 is used in the biosynthesis of glucosinolates, a class of plant secondary metabolites, for conversion to oxime followed by addition of thio-glucose moiety. Furthermore, the chain extension from 2-oxoadipate to 2-oxosuberate is followed by coenzyme B biosynthesis in methonogenic archaea.

Valine/isoleucine biosynthesis, pyruvate => valine / 2-oxobutanoate => isoleucine (module M00019, complete in this genome):
1. Pyruvate => (S)-2-Acetolactate. (S)-2-Acetolactate + CO2 <=> 2 Pyruvate (R00226, EC 2.2.1.6). Catalysed by acetolactate synthase I/II/III large subunit: ilvB (QNH46_07630); acetolactate synthase I/III small subunit: ilvN (QNH46_07635).
2. (S)-2-Acetolactate <=> 3-Hydroxy-3-methyl-2-oxobutanoic acid (R05071, EC 1.1.1.86). Catalysed by ketol-acid reductoisomerase: ilvC (QNH46_07640).
3. 3-Hydroxy-3-methyl-2-oxobutanoic acid => (R)-2,3-Dihydroxy-3-methylbutanoate. (R)-2,3-Dihydroxy-3-methylbutanoate + NADP+ <=> 3-Hydroxy-3-methyl-2-oxobutanoic acid + NADPH + H+ (R04440, EC 1.1.1.86). Catalysed by ketol-acid reductoisomerase: ilvC.
Alternative to steps 2-3: (S)-2-Acetolactate => (R)-2,3-Dihydroxy-3-methylbutanoate. (R)-2,3-Dihydroxy-3-methylbutanoate + NADP+ <=> (S)-2-Acetolactate + NADPH + H+ (R04439, EC 1.1.1.86). Catalysed by ketol-acid reductoisomerase: ilvC.
4. (R)-2,3-Dihydroxy-3-methylbutanoate => 3-Methyl-2-oxobutanoic acid. (R)-2,3-Dihydroxy-3-methylbutanoate <=> 3-Methyl-2-oxobutanoic acid + H2O (R04441, EC 4.2.1.9). Catalysed by dihydroxy-acid dehydratase: ilvD (QNH46_17975).
5. 3-Methyl-2-oxobutanoic acid <=> L-Valine. L-Valine + 2-Oxoglutarate <=> 3-Methyl-2-oxobutanoic acid + L-Glutamate (R01214, EC 2.6.1.42). Catalysed by branched-chain amino acid aminotransferase: ilvE (QNH46_08365), QNH46_14010, ilvE (QNH46_18365).
6. New starting compound: 2-Oxobutanoate => (S)-2-Aceto-2-hydroxybutanoate. Pyruvate + 2-Oxobutanoate <=> (S)-2-Aceto-2-hydroxybutanoate + CO2 (R08648, EC 2.2.1.6). Catalysed by acetolactate synthase I/II/III large subunit: ilvB; acetolactate synthase I/III small subunit: ilvN.
7. (S)-2-Aceto-2-hydroxybutanoate <=> (R)-3-Hydroxy-3-methyl-2-oxopentanoate (R05069, EC 1.1.1.86). Catalysed by ketol-acid reductoisomerase: ilvC.
8. (R)-3-Hydroxy-3-methyl-2-oxopentanoate => (R)-2,3-Dihydroxy-3-methylpentanoate. (R)-2,3-Dihydroxy-3-methylpentanoate + NADP+ <=> (R)-3-Hydroxy-3-methyl-2-oxopentanoate + NADPH + H+ (R05068, EC 1.1.1.86). Catalysed by ketol-acid reductoisomerase: ilvC.
9. (R)-2,3-Dihydroxy-3-methylpentanoate => (S)-3-Methyl-2-oxopentanoic acid. (R)-2,3-Dihydroxy-3-methylpentanoate <=> (S)-3-Methyl-2-oxopentanoic acid + H2O (R05070, EC 4.2.1.9). Catalysed by dihydroxy-acid dehydratase: ilvD.
10. (S)-3-Methyl-2-oxopentanoic acid <=> L-Isoleucine. L-Isoleucine + 2-Oxoglutarate <=> (S)-3-Methyl-2-oxopentanoic acid + L-Glutamate (R02199, EC 2.6.1.42). Catalysed by branched-chain amino acid aminotransferase: ilvE, QNH46_14010.

Citrate cycle, first carbon oxidation, oxaloacetate => 2-oxoglutarate (module M00010, complete in this genome):
1. Oxaloacetate + Acetyl-CoA => Citrate. Citrate + CoA <=> Acetyl-CoA + H2O + Oxaloacetate (R00351, EC 2.3.3.1, 2.3.3.5). Catalysed by citrate synthase: citZ (QNH46_08870).
2. Citrate => Isocitrate. Citrate <=> cis-Aconitate + H2O (R01325, EC 4.2.1.3). Catalysed by aconitate hydratase: acnA (QNH46_04105). Then: Isocitrate <=> cis-Aconitate + H2O (R01900, EC 4.2.1.3). Catalysed by aconitate hydratase: acnA. Alternatively: Citrate <=> Isocitrate (R01324, EC 4.2.1.3). Catalysed by aconitate hydratase: acnA.
3. Isocitrate => 2-Oxoglutarate. Isocitrate + NADP+ <=> Oxalosuccinate + NADPH + H+ (R01899, EC 1.1.1.42). Catalysed by isocitrate dehydrogenase: icd (QNH46_08875). Then: Oxalosuccinate <=> 2-Oxoglutarate + CO2 (R00268, EC 1.1.1.42). Catalysed by isocitrate dehydrogenase: icd. Alternatively: Isocitrate + NADP+ <=> 2-Oxoglutarate + CO2 + NADPH + H+ (R00267, EC 1.1.1.42). Catalysed by isocitrate dehydrogenase: icd.

Ornithine biosynthesis, glutamate => ornithine (module M00028, complete in this genome):
1. L-Glutamate => N-Acetyl-L-glutamate. Acetyl-CoA + L-Glutamate <=> CoA + N-Acetyl-L-glutamate (R00259, EC 2.3.1.1). Catalysed by amino-acid N-acetyltransferase: QNH46_16545; glutamate N-acetyltransferase / amino-acid N-acetyltransferase: argJ (QNH46_22050).
2. N-Acetyl-L-glutamate => N-Acetyl-L-glutamate 5-phosphate. ATP + N-Acetyl-L-glutamate <=> ADP + N-Acetyl-L-glutamate 5-phosphate (R02649, EC 2.7.2.8). Catalysed by acetylglutamate kinase: argB (QNH46_22045).
3. N-Acetyl-L-glutamate 5-phosphate => N-Acetyl-L-glutamate 5-semialdehyde. N-Acetyl-L-glutamate 5-semialdehyde + Orthophosphate + NADP+ <=> N-Acetyl-L-glutamate 5-phosphate + NADPH + H+ (R03443, EC 1.2.1.38). Catalysed by N-acetyl-gamma-glutamyl-phosphate reductase: argC (QNH46_22055).
4. N-Acetyl-L-glutamate 5-semialdehyde => N-Acetylornithine. N-Acetylornithine + 2-Oxoglutarate <=> N-Acetyl-L-glutamate 5-semialdehyde + L-Glutamate (R02283, EC 2.6.1.11). Catalysed by acetylornithine/N-succinyldiaminopimelate aminotransferase: QNH46_22040.
5. N-Acetylornithine => L-Ornithine. N-Acetylornithine + L-Glutamate <=> L-Ornithine + N-Acetyl-L-glutamate (R02282, EC 2.3.1.35). Catalysed by glutamate N-acetyltransferase / amino-acid N-acetyltransferase: argJ.

Leucine biosynthesis, 2-oxoisovalerate => 2-oxoisocaproate (module M00432, complete in this genome):
1. 3-Methyl-2-oxobutanoic acid + Acetyl-CoA => alpha-Isopropylmalate. alpha-Isopropylmalate + CoA <=> Acetyl-CoA + 3-Methyl-2-oxobutanoic acid + H2O (R01213, EC 2.3.3.13). Catalysed by 2-isopropylmalate synthase: QNH46_09015, cimA (QNH46_09640).
2. alpha-Isopropylmalate => (2R,3S)-3-Isopropylmalate. alpha-Isopropylmalate <=> 2-Isopropylmaleate + H2O (R03968, EC 4.2.1.33). Catalysed by 3-isopropylmalate/(R)-2-methylmalate dehydratase large subunit: leuC (QNH46_14165); 3-isopropylmalate/(R)-2-methylmalate dehydratase small subunit: leuD (QNH46_14160). Then: (2R,3S)-3-Isopropylmalate <=> 2-Isopropylmaleate + H2O (R04001, EC 4.2.1.33). Catalysed by 3-isopropylmalate/(R)-2-methylmalate dehydratase large subunit: leuC; 3-isopropylmalate/(R)-2-methylmalate dehydratase small subunit: leuD.
3. (2R,3S)-3-Isopropylmalate => 4-Methyl-2-oxopentanoate. (2R,3S)-3-Isopropylmalate + NAD+ <=> (2S)-2-Isopropyl-3-oxosuccinate + NADH + H+ (R04426, EC 1.1.1.85). Catalysed by 3-isopropylmalate dehydrogenase: leuB (QNH46_07650). Then: 4-Methyl-2-oxopentanoate + CO2 <=> (2S)-2-Isopropyl-3-oxosuccinate (R01652). Non-enzymatic.

Ectoine biosynthesis, aspartate => ectoine (module M00033, partly present):
1. L-Aspartate => 4-Phospho-L-aspartate. ATP + L-Aspartate <=> ADP + 4-Phospho-L-aspartate (R00480, EC 2.7.2.4). Catalysed by aspartate kinase: dapG (QNH46_11105), QNH46_15060.
2. 4-Phospho-L-aspartate => L-Aspartate 4-semialdehyde. L-Aspartate 4-semialdehyde + Orthophosphate + NADP+ <=> 4-Phospho-L-aspartate + NADPH + H+ (R02291, EC 1.2.1.11). Catalysed by aspartate-semialdehyde dehydrogenase: asd (QNH46_09825).
3. L-Aspartate 4-semialdehyde => L-2,4-Diaminobutanoate. L-Glutamate + L-Aspartate 4-semialdehyde <=> 2-Oxoglutarate + L-2,4-Diaminobutanoate (R06977, EC 2.6.1.76). Catalysed by diaminobutyrate-2-oxoglutarate transaminase: ectB (QNH46_02445).
4. L-2,4-Diaminobutanoate => N(gamma)-Acetyldiaminobutyrate. Reaction R06978. No gene is listed for this step.
5. N(gamma)-Acetyldiaminobutyrate => Ectoine. Reaction R06979. No gene is listed for this step.

Isoleucine biosynthesis, pyruvate => 2-oxobutanoate (module M00535, partly present):
1. Pyruvate => (R)-2-Methylmalate. Reaction R07399. No gene is listed for this step.
2. (R)-2-Methylmalate => 2-Methylmaleate. (R)-2-Methylmalate <=> 2-Methylmaleate + H2O (R03896, EC 4.2.1.35). Catalysed by 3-isopropylmalate/(R)-2-methylmalate dehydratase large subunit: leuC; 3-isopropylmalate/(R)-2-methylmalate dehydratase small subunit: leuD.
3. 2-Methylmaleate => D-erythro-3-Methylmalate. 2-Methylmaleate + H2O <=> D-erythro-3-Methylmalate (R03898, EC 4.2.1.35). Catalysed by 3-isopropylmalate/(R)-2-methylmalate dehydratase large subunit: leuC; 3-isopropylmalate/(R)-2-methylmalate dehydratase small subunit: leuD.
4. D-erythro-3-Methylmalate => 2-Oxobutanoate. 2-Oxobutanoate + CO2 + NADH + H+ <=> D-erythro-3-Methylmalate + NAD+ (R00994, EC 1.1.1.85). Catalysed by 3-isopropylmalate dehydrogenase: leuB.

Further reactions:
L-2-Aminoadipate => LysW-gamma-L-alpha-aminoadipate. L-2-Aminoadipate + alpha-Aminoadipate carrier protein LysW + ATP <=> LysW-gamma-L-alpha-aminoadipate + ADP + Orthophosphate (R09775, EC 6.3.2.43). Catalysed by [lysine-biosynthesis-protein LysW]---L-2-aminoadipate ligase: QNH46_08345.
Links 2-Oxoglutarate + L-Phenylalanine and L-Glutamate + Phenylpyruvate. L-Phenylalanine + 2-Oxoglutarate <=> Phenylpyruvate + L-Glutamate (R00694, EC 2.6.1.1). Catalysed by aspartate aminotransferase: QNH46_05920.
Links 2-Oxoglutarate + L-Tyrosine and L-Glutamate + 3-(4-Hydroxyphenyl)pyruvate. L-Tyrosine + 2-Oxoglutarate <=> 3-(4-Hydroxyphenyl)pyruvate + L-Glutamate (R00734, EC 2.6.1.1). Catalysed by aspartate aminotransferase: QNH46_05920.
2-Oxoglutarate => Succinyl-CoA. 2 Reduced ferredoxin + Succinyl-CoA + CO2 + 2 H+ <=> 2 Oxidized ferredoxin + 2-Oxoglutarate + CoA (R01197, EC 1.2.7.11, 1.2.7.3). Catalysed by 2-oxoglutarate/2-oxoacid ferredoxin oxidoreductase subunit alpha: QNH46_11220; 2-oxoglutarate/2-oxoacid ferredoxin oxidoreductase subunit beta: QNH46_11225.
2-Oxoglutarate => Succinyl-CoA. 2-Oxoglutarate + CoA + NAD+ <=> Succinyl-CoA + CO2 + NADH + H+ (R08549, EC 1.2.1.105). Catalysed by dihydrolipoyl dehydrogenase: lpdA (QNH46_13200), lpdA (QNH46_14910).
2-Oxoadipate => Glutaryl-CoA. 2-Oxoadipate + CoA + NAD+ <=> Glutaryl-CoA + CO2 + NADH + H+ (R01933, EC 1.2.1.-). Catalysed by dihydrolipoyl dehydrogenase: lpdA.
Pyruvate => Acetyl-CoA. Pyruvate + CoA + NAD+ <=> Acetyl-CoA + CO2 + NADH + H+ (R00209, EC 1.2.1.104). Catalysed by pyruvate dehydrogenase E1 component subunit alpha: pdhA (QNH46_13215); pyruvate dehydrogenase E1 component subunit beta: QNH46_13210; dihydrolipoyl dehydrogenase: lpdA; pyruvate dehydrogenase E2 component (dihydrolipoyllysine-residue acetyltransferase): QNH46_13205.
Pyruvate => Acetyl-CoA. 2 Reduced ferredoxin + Acetyl-CoA + CO2 + 2 H+ <=> 2 Oxidized ferredoxin + Pyruvate + CoA (R01196, EC 1.2.7.1, 1.2.7.11). Catalysed by pyruvate ferredoxin oxidoreductase alpha subunit: QNH46_11290; pyruvate ferredoxin oxidoreductase gamma subunit: QNH46_11285; 2-oxoglutarate/2-oxoacid ferredoxin oxidoreductase subunit alpha: QNH46_11220; 2-oxoglutarate/2-oxoacid ferredoxin oxidoreductase subunit beta: QNH46_11225.
3-Methyl-2-oxobutanoic acid => 2-Methylpropanoyl-CoA. 3-Methyl-2-oxobutanoic acid + CoA + NAD+ <=> 2-Methylpropanoyl-CoA + CO2 + NADH + H+ (R01210, EC 1.2.1.25). Catalysed by 2-oxoisovalerate dehydrogenase E1 component subunit alpha: QNH46_14905; 2-oxoisovalerate dehydrogenase E1 component subunit beta: QNH46_14900; dihydrolipoyl dehydrogenase: lpdA; 2-oxoisovalerate dehydrogenase E2 component (dihydrolipoyl transacylase): QNH46_14895.
2-Oxobutanoate => Propanoyl-CoA. 2 Oxidized ferredoxin + 2-Oxobutanoate + CoA <=> 2 Reduced ferredoxin + Propanoyl-CoA + CO2 + 2 H+ (R01199, EC 1.2.7.1). Catalysed by pyruvate ferredoxin oxidoreductase alpha subunit: QNH46_11290; pyruvate ferredoxin oxidoreductase gamma subunit: QNH46_11285.
2-Oxobutanoate <=> (S)-2-Aminobutanoate. (S)-2-Aminobutanoate + 2-Oxoglutarate <=> 2-Oxobutanoate + L-Glutamate (R10991, EC 2.6.1.42). Catalysed by branched-chain amino acid aminotransferase: ilvE, QNH46_14010.
2-Oxobutanoate <=> (S)-2-Aminobutanoate. L-Alanine + 2-Oxobutanoate <=> Pyruvate + (S)-2-Aminobutanoate (R10992, EC 2.6.1.44). Catalysed by alanine-glyoxylate transaminase / (R)-3-amino-2-methylpropionate-pyruvate transaminase: QNH46_03600.
(S)-3-Methyl-2-oxopentanoic acid => (S)-2-Methylbutanoyl-CoA. (S)-3-Methyl-2-oxopentanoic acid + CoA + NAD+ <=> (S)-2-Methylbutanoyl-CoA + CO2 + NADH + H+ (R03171, EC 1.2.1.25). Catalysed by 2-oxoisovalerate dehydrogenase E1 component subunit alpha: QNH46_14905; 2-oxoisovalerate dehydrogenase E1 component subunit beta: QNH46_14900; dihydrolipoyl dehydrogenase: lpdA; 2-oxoisovalerate dehydrogenase E2 component (dihydrolipoyl transacylase): QNH46_14895.
Oxaloacetate <=> L-Aspartate. L-Aspartate + 2-Oxoglutarate <=> Oxaloacetate + L-Glutamate (R00355, EC 2.6.1.1). Catalysed by aspartate aminotransferase: QNH46_05920.
alpha-Isopropylmalate => (2R,3S)-3-Isopropylmalate. (2R,3S)-3-Isopropylmalate <=> alpha-Isopropylmalate (R10170, EC 4.2.1.33). Catalysed by 3-isopropylmalate/(R)-2-methylmalate dehydratase large subunit: leuC; 3-isopropylmalate/(R)-2-methylmalate dehydratase small subunit: leuD.
(2R,3S)-3-Isopropylmalate => 4-Methyl-2-oxopentanoate. (2R,3S)-3-Isopropylmalate + NAD+ <=> 4-Methyl-2-oxopentanoate + CO2 + NADH + H+ (R10052, EC 1.1.1.85). Catalysed by 3-isopropylmalate dehydrogenase: leuB.
4-Methyl-2-oxopentanoate <=> L-Leucine. L-Leucine + 2-Oxoglutarate <=> 4-Methyl-2-oxopentanoate + L-Glutamate (R01090, EC 2.6.1.42). Catalysed by branched-chain amino acid aminotransferase: ilvE, QNH46_14010.
4-Methyl-2-oxopentanoate => 3-Methylbutanoyl-CoA. 4-Methyl-2-oxopentanoate + CoA + NAD+ <=> 3-Methylbutanoyl-CoA + CO2 + NADH + H+ (R01651, EC 1.2.1.25). Catalysed by 2-oxoisovalerate dehydrogenase E1 component subunit alpha: QNH46_14905; 2-oxoisovalerate dehydrogenase E1 component subunit beta: QNH46_14900; dihydrolipoyl dehydrogenase: lpdA; 2-oxoisovalerate dehydrogenase E2 component (dihydrolipoyl transacylase): QNH46_14895.
L-Alanine <=> Pyruvate. L-Alanine + Glyoxylate <=> Pyruvate + Glycine (R00369, EC 2.6.1.44). Catalysed by alanine-glyoxylate transaminase / (R)-3-amino-2-methylpropionate-pyruvate transaminase: QNH46_03600.
2-(2'-Methylthio)ethylmalic acid <=> 3-(2'-Methylthio)ethylmalic acid (R08620, EC 4.2.1.170). Catalysed by 3-isopropylmalate/(R)-2-methylmalate dehydratase large subunit: leuC.
Links 2-Oxo-5-methylthiopentanoic acid and Homomethionine. 2-Oxo-5-methylthiopentanoic acid + L-Amino acid <=> Homomethionine + 2-Oxo acid (R08622, EC 2.6.1.-). Catalysed by branched-chain amino acid aminotransferase: ilvE, QNH46_14010.
2-(3'-Methylthio)propylmalic acid <=> 3-(3'-Methylthio)propylmalic acid (R08624, EC 4.2.1.170). Catalysed by 3-isopropylmalate/(R)-2-methylmalate dehydratase large subunit: leuC.
Links 2-Oxo-6-methylthiohexanoic acid and Dihomomethionine. 2-Oxo-6-methylthiohexanoic acid + L-Amino acid <=> Dihomomethionine + 2-Oxo acid (R08626, EC 2.6.1.-). Catalysed by branched-chain amino acid aminotransferase: ilvE, QNH46_14010.
2-(4'-Methylthio)butylmalic acid <=> 3-(4'-Methylthio)butylmalic acid (R08628, EC 4.2.1.170). Catalysed by 3-isopropylmalate/(R)-2-methylmalate dehydratase large subunit: leuC.
2-(5'-Methylthio)pentylmalic acid <=> 3-(5'-Methylthio)pentylmalic acid (R08634, EC 4.2.1.170). Catalysed by 3-isopropylmalate/(R)-2-methylmalate dehydratase large subunit: leuC.
2-(6'-Methylthio)hexylmalic acid <=> 3-(6'-Methylthio)hexylmalic acid (R08641, EC 4.2.1.170). Catalysed by 3-isopropylmalate/(R)-2-methylmalate dehydratase large subunit: leuC.
2-(7'-Methylthio)heptylmalic acid <=> 3-(7'-Methylthio)heptylmalic acid (R08645, EC 4.2.1.170). Catalysed by 3-isopropylmalate/(R)-2-methylmalate dehydratase large subunit: leuC.

Modules complete in this genome:
Valine/isoleucine biosynthesis, pyruvate => valine / 2-oxobutanoate => isoleucine (M00019)
Ornithine biosynthesis, glutamate => ornithine (M00028)
Citrate cycle, first carbon oxidation, oxaloacetate => 2-oxoglutarate (M00010)
Citrate cycle, second carbon oxidation, 2-oxoglutarate => oxaloacetate (M00011)
Leucine biosynthesis, 2-oxoisovalerate => 2-oxoisocaproate (M00432)
Pyruvate oxidation, pyruvate => acetyl-CoA (M00307)
